Generated by homology with MetaCyc database (JunGeng/Microbiota-D3), a genome-scale metabolic model of Alistipes shahii WAL 8301: subsystems with one or two reactions (part 1 of 4)

- L-cysteine + H2O => ammonium + hydrogen sulfide + pyruvate in the system. L-cysteine desulfhydrase;L-cysteine desulfidase (EC 4.4.1.1, 4.4.1.28), encoded by NQ492_RS11975 [WP_015546671.1].
Subsystem: hydrogen sulfide biosynthesis II (mammalian)

- ethanol + hydrogen peroxide => acetaldehyde + 2 H2O in the system. ethanol peroxidase (EC 1.11.1.6), encoded by NQ492_RS01315 [WP_015546624.1].
Subsystem: ethanol degradation IV

- beta-D-fructofuranose 6-phosphate + L-glutamine <=> D-Glucosamine phosphate + L-glutamate in the system. glutamine:fructose-6-phosphate amidotransferase;D-glucosamine-6-phosphate synthase;glutaminemdashfructose-6-phosphate transaminase;glucosamine:fructose-6-phosphate aminotransferase;L-glutaminemdashD-fructose-6-phosphate aminotransferase;glucosamine-fructose-6-phosphate aminotransferase (EC 2.6.1.16), encoded by glmS [WP_015546086.1].
Subsystem: CMP-legionaminate biosynthesis I

- D-glucose-6-phosphate <=> beta-D-fructofuranose 6-phosphate in the system. phosphohexose isomerase;phosphoglucose isomerase;glucose-6-phosphate isomerase;Glucose-6-phosphate isomerase;glucose 6-phosphate isomerase (EC 5.3.1.9), encoded by NQ492_RS04775 [WP_044054797.1].
- beta-D-fructofuranose 6-phosphate + L-glutamine <=> D-Glucosamine phosphate + L-glutamate in the system. glutamine:fructose-6-phosphate amidotransferase;D-glucosamine-6-phosphate synthase;glutaminemdashfructose-6-phosphate transaminase;glucosamine:fructose-6-phosphate aminotransferase;L-glutaminemdashD-fructose-6-phosphate aminotransferase;glucosamine-fructose-6-phosphate aminotransferase (EC 2.6.1.16), encoded by glmS [WP_015546086.1].
Subsystem: UDP-N-acetyl-D-galactosamine biosynthesis III

- D-glucose-6-phosphate <=> beta-D-fructofuranose 6-phosphate in the system. phosphohexose isomerase;phosphoglucose isomerase;glucose-6-phosphate isomerase;Glucose-6-phosphate isomerase;glucose 6-phosphate isomerase (EC 5.3.1.9), encoded by NQ492_RS04775 [WP_044054797.1].
- beta-D-fructofuranose 6-phosphate + L-glutamine <=> D-Glucosamine phosphate + L-glutamate in the system. glutamine:fructose-6-phosphate amidotransferase;D-glucosamine-6-phosphate synthase;glutaminemdashfructose-6-phosphate transaminase;glucosamine:fructose-6-phosphate aminotransferase;L-glutaminemdashD-fructose-6-phosphate aminotransferase;glucosamine-fructose-6-phosphate aminotransferase (EC 2.6.1.16), encoded by glmS [WP_015546086.1].
Subsystem: UDP-N-acetyl-D-glucosamine biosynthesis I

- 2-dehydro-3-deoxy-D-gluconate 6-phosphate => D-glyceraldehyde 3-phosphate + pyruvate in the system. 2-dehydro-3-deoxy-D-gluconate-6-phosphate aldolase;2-keto-3-deoxygluconate 6-phosphate aldolase;2-dehydro-3-deoxy-phosphogluconate aldolase;2-dehydro-3-deoxy-D-gluconate-6-phosphate D-glyceraldehyde-3-phosphate-lyase (pyruvate-forming) (EC 4.1.2.55, 4.1.2.14), encoded by WP_044053932.1.
Subsystem: D-glucosaminate degradation

- 2-dehydro-3-deoxy-D-gluconate 6-phosphate => D-glyceraldehyde 3-phosphate + pyruvate in the system. 2-dehydro-3-deoxy-D-gluconate-6-phosphate aldolase;2-keto-3-deoxygluconate 6-phosphate aldolase;2-dehydro-3-deoxy-phosphogluconate aldolase;2-dehydro-3-deoxy-D-gluconate-6-phosphate D-glyceraldehyde-3-phosphate-lyase (pyruvate-forming) (EC 4.1.2.55, 4.1.2.14), encoded by WP_044053932.1.
Subsystem: Entner-Doudoroff shunt

- inosine + phosphate <=> hypoxanthine + alpha-D-ribose-1-phosphate in the system. inosine phosphorylase (EC 2.4.2.1), encoded by NQ492_RS02925 [WP_015547237.1]. PMID 11337031.
- hypoxanthine + 5-phospho-alpha-D-ribose 1-diphosphate => IMP + diphosphate in the system. hypoxanthine phosphoribosyltransferase (EC 2.4.2.8), encoded by hpt [WP_015546747.1].
Subsystem: adenine and adenosine salvage III

- inosine + phosphate <=> hypoxanthine + alpha-D-ribose-1-phosphate in the system. inosine phosphorylase (EC 2.4.2.1), encoded by NQ492_RS02925 [WP_015547237.1]. PMID 11337031.
Subsystem: adenosine nucleotides degradation II

- IMP + NAD+ + H2O <=> NADH + H+ + XMP in the system. IMP dehydrogenase;inosine-5'-monophosphate dehydrogenase;inosine 5'-monophosphate dehydrogenase (EC 1.1.1.205), encoded by guaB [WP_015546570.1].
Subsystem: adenosine nucleotides degradation I

- IMP + NAD+ + H2O <=> NADH + H+ + XMP in the system. IMP dehydrogenase;inosine-5'-monophosphate dehydrogenase;inosine 5'-monophosphate dehydrogenase (EC 1.1.1.205), encoded by guaB [WP_015546570.1].
- phosphate + xanthosine => alpha-D-ribose-1-phosphate + xanthine in the system. xanthosine phosphorylase;purine nucleoside phosphorylase (EC 2.4.2.1), encoded by NQ492_RS02925 [WP_015547237.1]. PMID 11337031, 12180982.
Subsystem: inosine 5'-phosphate degradation

- hypoxanthine + 5-phospho-alpha-D-ribose 1-diphosphate => IMP + diphosphate in the system. hypoxanthine phosphoribosyltransferase (EC 2.4.2.8), encoded by hpt [WP_015546747.1].
Subsystem: adenine salvage

- Maltose + H2O => 2 D-Glucose in the system. alpha-glucosidase (EC 3.2.1.20), encoded by WP_044054408.1.
Subsystem: starch degradation I

- (R)-glycerate + NAD(P)+ <=> NADH-P-OR-NOP + hydroxypyruvate + H+ in the system. hydroxypyruvate reductase;hydroxypyruvate oxidoreductase;hydroxypyruvate reductase Me (EC 1.1.1.81), encoded by NQ492_RS14480 [WP_015545999.1].
Subsystem: L-serine biosynthesis II

- ATP + L-homoserine => ADP + O-phospho-L-homoserine + H+ in the system. homoserine kinase (EC 2.7.1.39), encoded by NQ492_RS01885 [WP_044054038.1].
- 2-iminopropanoate + H2O => ammonium + pyruvate in the system. 2-iminopropanoate deaminase (EC 3.5.99.10), encoded by NQ492_RS09215 [WP_015547309.1].
Subsystem: L-methionine biosynthesis II (plants)

- ATP + L-homoserine => ADP + O-phospho-L-homoserine + H+ in the system. homoserine kinase (EC 2.7.1.39), encoded by NQ492_RS01885 [WP_044054038.1].
- O-phospho-L-homoserine + H2O => phosphate + L-threonine in the system. threonine synthase (EC 4.2.3.1), encoded by thrC [WP_015546323.1].
Subsystem: L-threonine biosynthesis

- 5-METHYL-THF-GLU-N + L-homocysteine => L-methionine + H4PteGlun in the system. cob(I)alamin-dependent methionine synthase (EC 2.1.1.13), encoded by metH [WP_015547552.1].
- 2-iminopropanoate + H2O => ammonium + pyruvate in the system. 2-iminopropanoate deaminase (EC 3.5.99.10), encoded by NQ492_RS09215 [WP_015547309.1].
Subsystem: L-methionine biosynthesis I

- 5-METHYL-THF-GLU-N + L-homocysteine => L-methionine + H4PteGlun in the system. cob(I)alamin-dependent methionine synthase (EC 2.1.1.13), encoded by metH [WP_015547552.1].
Subsystem: L-methionine biosynthesis III

- 5-METHYL-THF-GLU-N + L-homocysteine => L-methionine + H4PteGlun in the system. cob(I)alamin-dependent methionine synthase (EC 2.1.1.13), encoded by metH [WP_015547552.1].
Subsystem: L-methionine salvage from L-homocysteine

- 5-aminolevulinate + ATP + CoA => AMP + 5-aminolevulinyl-CoA + diphosphate in the system. 5-aminolevulinate-CoA ligase, encoded by NQ492_RS11010 [WP_044054835.1]. PMID 20394362.
Subsystem: 2-amino-3-hydroxycyclopent-2-enone biosynthesis

- (7,8-dihydropterin-6-yl)methyl diphosphate + 4-aminobenzoate => 7,8-dihydropteroate + diphosphate in the system. (2-amino-4-hydroxy-7,8-dihydropteridin-6-yl)methyl-diphosphate:4-aminobenzoate 2-amino-4-hydroxydihydropteridine-6-methenyltransferase;dihydropteroate synthase (EC 2.5.1.15), encoded by WP_044054651.1.
- DIHYDROFOLATE-GLU-N + NADPH + H+ => NADP+ + H4PteGlun in the system. dihydrofolate reductase (EC 1.5.1.3), encoded by NQ492_RS11500 [WP_022061404.1].
Subsystem: tetrahydrofolate biosynthesis

- guanosine + phosphate <=> guanine + alpha-D-ribose-1-phosphate in the system. guanosine phosphorylase (EC 2.4.2.15, 2.4.2.1), encoded by NQ492_RS02925 [WP_015547237.1].
- guanine + 5-phospho-alpha-D-ribose 1-diphosphate => GMP + diphosphate in the system. guanine phosphoribosyltransferase (EC 2.4.2.8), encoded by hpt [WP_015546747.1].
Subsystem: guanine and guanosine salvage

- guanine + 5-phospho-alpha-D-ribose 1-diphosphate => GMP + diphosphate in the system. guanine phosphoribosyltransferase (EC 2.4.2.8), encoded by hpt [WP_015546747.1].
Subsystem: guanine and guanosine salvage II

- GTP + 3 H2O => 2,5-diamino-6-(5-phospho-D-ribosylamino)pyrimidin-4(3H)-one + formate + diphosphate + 2 H+ in the system. GTP cyclohydrolase II (EC 3.5.4.25), encoded by NQ492_RS15915 [WP_022061338.1].
Subsystem: 6-hydroxymethyl-dihydropterin diphosphate biosynthesis III (Chlamydia)

- GTP + 3 H2O => 2,5-diamino-6-(5-phospho-D-ribosylamino)pyrimidin-4(3H)-one + formate + diphosphate + 2 H+ in the system. GTP cyclohydrolase II (EC 3.5.4.25), encoded by NQ492_RS15915 [WP_022061338.1].
Subsystem: toxoflavin biosynthesis

- GTP + H2O => 7,8-dihydroneopterin 3'-triphosphate + formate + H+ in the system. GTP cyclohydrolase;GTP cyclohydrolase I (EC 3.5.4.16), encoded by folE [WP_015546909.1].
Subsystem: 6-hydroxymethyl-dihydropterin diphosphate biosynthesis I

- GTP + H2O => 7,8-dihydroneopterin 3'-triphosphate + formate + H+ in the system. GTP cyclohydrolase;GTP cyclohydrolase I (EC 3.5.4.16), encoded by folE [WP_015546909.1].
Subsystem: 6-hydroxymethyl-dihydropterin diphosphate biosynthesis IV (Plasmodium)

- GTP + H2O => 7,8-dihydroneopterin 3'-triphosphate + formate + H+ in the system. GTP cyclohydrolase;GTP cyclohydrolase I (EC 3.5.4.16), encoded by folE [WP_015546909.1].
Subsystem: drosopterin and aurodrosopterin biosynthesis

- GTP + H2O => 7,8-dihydroneopterin 3'-triphosphate + formate + H+ in the system. GTP cyclohydrolase;GTP cyclohydrolase I (EC 3.5.4.16), encoded by folE [WP_015546909.1].
Subsystem: erythro-tetrahydrobiopterin biosynthesis I

- GTP + H2O => 7,8-dihydroneopterin 3'-triphosphate + formate + H+ in the system. GTP cyclohydrolase;GTP cyclohydrolase I (EC 3.5.4.16), encoded by folE [WP_015546909.1].
Subsystem: erythro-tetrahydrobiopterin biosynthesis II

- GTP + H2O => 7,8-dihydroneopterin 3'-triphosphate + formate + H+ in the system. GTP cyclohydrolase;GTP cyclohydrolase I (EC 3.5.4.16), encoded by folE [WP_015546909.1].
Subsystem: preQ0 biosynthesis

- GTP + H2O => 7,8-dihydroneopterin 3'-triphosphate + formate + H+ in the system. GTP cyclohydrolase;GTP cyclohydrolase I (EC 3.5.4.16), encoded by folE [WP_015546909.1].
Subsystem: tetrahydromonapterin biosynthesis

- GTP + H2O => 7,8-dihydroneopterin 3'-triphosphate + formate + H+ in the system. GTP cyclohydrolase;GTP cyclohydrolase I (EC 3.5.4.16), encoded by folE [WP_015546909.1].
Subsystem: threo-tetrahydrobiopterin biosynthesis

- an oxidized electron carrier + glycine + GTP + (-)CH2H4folate + H2O + a tRNA uridine34 => DIHYDROFOLATE-GLU-N + A(H2) + GDP + 2 H+ + phosphate + 5-carbo-me-ami-me-ur-34-tRNALeu in the system. 5-carboxymethylaminomethyluridineuridine-[tRNA] synthase;5-carboxymethylaminomethyluridine-tRNA synthase, encoded by mnmG [WP_015546898.1].
Subsystem: tRNA-uridine 2-thiolation (yeast mitochondria)

- dimethylallyl diphosphate + isopentenyl diphosphate => geranyl diphosphate + diphosphate in the system. geranyl pyrophosphate synthase;dimethylallyltransferase;geranylpyrophosphate synthase;geranyl diphosphate synthase;dimethylallyltranstransferase (EC 2.5.1.1), encoded by NQ492_RS08580 [WP_015546525.1].
Subsystem: (3R)-linalool biosynthesis

- dimethylallyl diphosphate + isopentenyl diphosphate => geranyl diphosphate + diphosphate in the system. geranyl pyrophosphate synthase;dimethylallyltransferase;geranylpyrophosphate synthase;geranyl diphosphate synthase;dimethylallyltranstransferase (EC 2.5.1.1), encoded by NQ492_RS08580 [WP_015546525.1].
Subsystem: (3S)-linalool biosynthesis

- dimethylallyl diphosphate + isopentenyl diphosphate => geranyl diphosphate + diphosphate in the system. geranyl pyrophosphate synthase;dimethylallyltransferase;geranylpyrophosphate synthase;geranyl diphosphate synthase;dimethylallyltranstransferase (EC 2.5.1.1), encoded by NQ492_RS08580 [WP_015546525.1].
- isopentenyl diphosphate + geranyl diphosphate => (2E,6E)-farnesyl diphosphate + diphosphate in the system. farnesyl diphosphate synthase;omega,E,E-farnesyl diphosphate synthase;farnesyl pyrophosphate synthase (EC 2.5.1.10), encoded by NQ492_RS08580 [WP_015546525.1].
Subsystem: bisabolene biosynthesis (engineered)

- dimethylallyl diphosphate + isopentenyl diphosphate => geranyl diphosphate + diphosphate in the system. geranyl pyrophosphate synthase;dimethylallyltransferase;geranylpyrophosphate synthase;geranyl diphosphate synthase;dimethylallyltranstransferase (EC 2.5.1.1), encoded by NQ492_RS08580 [WP_015546525.1].
Subsystem: geranyl diphosphate biosynthesis

- dimethylallyl diphosphate + isopentenyl diphosphate => geranyl diphosphate + diphosphate in the system. geranyl pyrophosphate synthase;dimethylallyltransferase;geranylpyrophosphate synthase;geranyl diphosphate synthase;dimethylallyltranstransferase (EC 2.5.1.1), encoded by NQ492_RS08580 [WP_015546525.1].
Subsystem: ipsdienol biosynthesis

- dimethylallyl diphosphate + isopentenyl diphosphate => geranyl diphosphate + diphosphate in the system. geranyl pyrophosphate synthase;dimethylallyltransferase;geranylpyrophosphate synthase;geranyl diphosphate synthase;dimethylallyltranstransferase (EC 2.5.1.1), encoded by NQ492_RS08580 [WP_015546525.1].
Subsystem: linalool biosynthesis I

- dimethylallyl diphosphate + isopentenyl diphosphate => geranyl diphosphate + diphosphate in the system. geranyl pyrophosphate synthase;dimethylallyltransferase;geranylpyrophosphate synthase;geranyl diphosphate synthase;dimethylallyltranstransferase (EC 2.5.1.1), encoded by NQ492_RS08580 [WP_015546525.1].
Subsystem: mono-trans, poly-cis decaprenyl phosphate biosynthesis

- dimethylallyl diphosphate + isopentenyl diphosphate => geranyl diphosphate + diphosphate in the system. geranyl pyrophosphate synthase;dimethylallyltransferase;geranylpyrophosphate synthase;geranyl diphosphate synthase;dimethylallyltranstransferase (EC 2.5.1.1), encoded by NQ492_RS08580 [WP_015546525.1].
- isopentenyl diphosphate + geranyl diphosphate => (2E,6E)-farnesyl diphosphate + diphosphate in the system. farnesyl diphosphate synthase;omega,E,E-farnesyl diphosphate synthase;farnesyl pyrophosphate synthase (EC 2.5.1.10), encoded by NQ492_RS08580 [WP_015546525.1].
Subsystem: trans, trans-farnesyl diphosphate biosynthesis

- dimethylallyl diphosphate + isopentenyl diphosphate => geranyl diphosphate + diphosphate in the system. geranyl pyrophosphate synthase;dimethylallyltransferase;geranylpyrophosphate synthase;geranyl diphosphate synthase;dimethylallyltranstransferase (EC 2.5.1.1), encoded by NQ492_RS08580 [WP_015546525.1].
Subsystem: viridicatumtoxin biosynthesis

- L-tryptophan <=> 2-aminoprop-2-enoate + indole in the system. tryptophanase, encoded by NQ492_RS09830 [WP_044054813.1].
- 2-iminopropanoate + H2O => ammonium + pyruvate in the system. 2-iminopropanoate deaminase (EC 3.5.99.10), encoded by NQ492_RS09215 [WP_015547309.1].
Subsystem: L-tryptophan degradation II (via pyruvate)

- (R)-S-lactoylglutathione + H2O => (R)-lactate + glutathione + H+ in the system. S-lactoylglutathione hydrolase;glyoxalase II (cytoplasmic);hydroxyacylglutathione hydrolase (EC 3.1.2.6), encoded by NQ492_RS07105 [WP_015546977.1].
Subsystem: methylglyoxal degradation I

- L-serine + H4PteGlun <=> glycine + (-)CH2H4folate + H2O in the system. serine hydroxymethyltransferase;5,10-methylenetetrahydrofolate:glycine hydroxymethyltransferase (EC 2.1.2.1), encoded by glyA [WP_015546082.1].
Subsystem: folate polyglutamylation

- L-serine + H4PteGlun <=> glycine + (-)CH2H4folate + H2O in the system. serine hydroxymethyltransferase;5,10-methylenetetrahydrofolate:glycine hydroxymethyltransferase (EC 2.1.2.1), encoded by glyA [WP_015546082.1].
- 2-iminopropanoate + H2O => ammonium + pyruvate in the system. 2-iminopropanoate deaminase (EC 3.5.99.10), encoded by NQ492_RS09215 [WP_015547309.1].
Subsystem: glycine betaine degradation I

- L-serine + H4PteGlun <=> glycine + (-)CH2H4folate + H2O in the system. serine hydroxymethyltransferase;5,10-methylenetetrahydrofolate:glycine hydroxymethyltransferase (EC 2.1.2.1), encoded by glyA [WP_015546082.1].
Subsystem: glycine betaine degradation II (mammalian)

- L-serine + H4PteGlun <=> glycine + (-)CH2H4folate + H2O in the system. serine hydroxymethyltransferase;5,10-methylenetetrahydrofolate:glycine hydroxymethyltransferase (EC 2.1.2.1), encoded by glyA [WP_015546082.1].
Subsystem: glycine biosynthesis I

- L-serine + H4PteGlun <=> glycine + (-)CH2H4folate + H2O in the system. serine hydroxymethyltransferase;5,10-methylenetetrahydrofolate:glycine hydroxymethyltransferase (EC 2.1.2.1), encoded by glyA [WP_015546082.1].
- glycine + NAD+ + H4PteGlun <=> ammonium + CO2 + (-)CH2H4folate + NADH in the system. gcv system;glycine decarboxylase;glycine cleavage complex, encoded by gcvT [WP_015547273.1] or WP_083810226.1.
Subsystem: photorespiration

- L-alanyl-L-glutamate + H2O => L-glutamate + L-alanine in the system. alanylglutamate dipeptidase (EC 3.4.13.18), encoded by NQ492_RS01280 [WP_015546619.1] or NQ492_RS00205 [WP_015547762.1].
Subsystem: muropeptide degradation

- ATP + glycerol <=> ADP + sn-glycerol 3-phosphate + H+ in the system. glycerol kinase (EC 2.7.1.30), encoded by glpK [WP_044053981.1].
- ETR-Quinones + sn-glycerol 3-phosphate => glycerone phosphate + ETR-Quinols in the system. glycerol-3-phosphate dehydrogenase (EC 1.1.5.3), encoded by NQ492_RS02330 [WP_015547190.1].
Subsystem: glycerol degradation I

- glycerone phosphate + NADH-P-OR-NOP + H+ => sn-glycerol 3-phosphate + NAD(P)+ in the system. glycerol-3-phosphate dehydrogenase (EC 1.1.1.94), encoded by NQ492_RS04780 [WP_044054442.1].
- CTP + 1-acyl-2-hexadecenoyl-sn-glycero-3-phosphate + H+ => CDP-DAG + diphosphate in the system. phosphatidate cytidylyltransferase;CTP:phosphatidate cytidyltransferase;CDP-diacylglycerol synthase (EC 2.7.7.41), encoded by WP_044054586.1.
Subsystem: CDP-diacylglycerol biosynthesis I

- glycerone phosphate + NADH-P-OR-NOP + H+ => sn-glycerol 3-phosphate + NAD(P)+ in the system. glycerol-3-phosphate dehydrogenase (EC 1.1.1.94), encoded by NQ492_RS04780 [WP_044054442.1].
- CTP + 1-acyl-2-hexadecenoyl-sn-glycero-3-phosphate + H+ => CDP-DAG + diphosphate in the system. phosphatidate cytidylyltransferase;CTP:phosphatidate cytidyltransferase;CDP-diacylglycerol synthase (EC 2.7.7.41), encoded by WP_044054586.1.
Subsystem: CDP-diacylglycerol biosynthesis II

- glycerone phosphate + NADH-P-OR-NOP + H+ => sn-glycerol 3-phosphate + NAD(P)+ in the system. glycerol-3-phosphate dehydrogenase (EC 1.1.1.94), encoded by NQ492_RS04780 [WP_044054442.1].
- alpha-D-glucopyranose 1-phosphate <=> D-glucose-6-phosphate in the system. phosphoglucomutase;alpha-phosphoglucomutase (EC 5.4.2.2), encoded by NQ492_RS16180 [WP_015547729.1].
Subsystem: glucosylglycerol biosynthesis

- ATP + L-glutamate => ADP + gamma-L-glutamyl 5-phosphate in the system. glutamate 5-kinase;gamma-glutamyl kinase (EC 2.7.2.11), encoded by proB [WP_015546760.1].
- gamma-L-glutamyl 5-phosphate + NADPH + H+ => L-glutamate-5-semialdehyde + NADP+ + phosphate in the system. glutamate-5-semialdehyde dehydrogenase;gamma-glutamyl phosphate reductase (EC 1.2.1.41), encoded by NQ492_RS12505 [WP_015546759.1].
Subsystem: L-Ndelta-acetylornithine biosynthesis

- ATP + L-glutamate => ADP + gamma-L-glutamyl 5-phosphate in the system. glutamate 5-kinase;gamma-glutamyl kinase (EC 2.7.2.11), encoded by proB [WP_015546760.1].
- gamma-L-glutamyl 5-phosphate + NADPH + H+ => L-glutamate-5-semialdehyde + NADP+ + phosphate in the system. glutamate-5-semialdehyde dehydrogenase;gamma-glutamyl phosphate reductase (EC 1.2.1.41), encoded by NQ492_RS12505 [WP_015546759.1].
Subsystem: L-ornithine biosynthesis II

- L-glutamate + NADP+ + H2O <=> 2-oxoglutarate + ammonium + NADPH + H+ in the system. glutamate dehydrogenase 1 (NADP-dependent);glutamate dehydrogenase 2 (NADP-dependent);glutamate dehydrogenase (NADP-dependent);L-glutamate:NADP+ oxidoreductase (deaminating) (EC 1.4.1.4), encoded by gdhA [WP_015547275.1] or gdhA [WP_015547949.1].
Subsystem: L-glutamate biosynthesis III

- L-glutamate + NADP+ + H2O <=> 2-oxoglutarate + ammonium + NADPH + H+ in the system. glutamate dehydrogenase 1 (NADP-dependent);glutamate dehydrogenase 2 (NADP-dependent);glutamate dehydrogenase (NADP-dependent);L-glutamate:NADP+ oxidoreductase (deaminating) (EC 1.4.1.4), encoded by gdhA [WP_015547275.1] or gdhA [WP_015547949.1].
Subsystem: nitrate reduction V (assimilatory)

- L-glutamate + NADP+ + H2O <=> 2-oxoglutarate + ammonium + NADPH + H+ in the system. glutamate dehydrogenase 1 (NADP-dependent);glutamate dehydrogenase 2 (NADP-dependent);glutamate dehydrogenase (NADP-dependent);L-glutamate:NADP+ oxidoreductase (deaminating) (EC 1.4.1.4), encoded by gdhA [WP_015547275.1] or gdhA [WP_015547949.1].
Subsystem: nitrate reduction VI (assimilatory)

- L-glutamate + H+ => 4-aminobutanoate + CO2 in the system. glutamate decarboxylase B;glutamate decarboxylase A (EC 4.1.1.15), encoded by NQ492_RS14000 [WP_015545956.1].
Subsystem: GABA shunt

- L-glutamate + H+ => 4-aminobutanoate + CO2 in the system. glutamate decarboxylase B;glutamate decarboxylase A (EC 4.1.1.15), encoded by NQ492_RS14000 [WP_015545956.1].
Subsystem: L-glutamate degradation IV

- L-glutamate + H+ => 4-aminobutanoate + CO2 in the system. glutamate decarboxylase B;glutamate decarboxylase A (EC 4.1.1.15), encoded by NQ492_RS14000 [WP_015545956.1].
Subsystem: L-glutamate degradation IX (via 4-aminobutanoate)

- L-glutamine + H2O => ammonium + L-glutamate in the system. glutaminase;glutaminase B (EC 3.5.1.38, 3.5.1.2), encoded by glsA [WP_015545939.1].
Subsystem: L-glutamine degradation I

- 4,4'-disulfanediyldibutanoate + NADH + H+ => 2 4-sulfanylbutanoate + NAD+ in the system. 4,4'-dithiodibutanoate disulfide reductase (EC 1.8.1.20), encoded by NQ492_RS13990 [WP_015545954.1]. PMID 19959574.
Subsystem: 4,4'-disulfanediyldibutanoate degradation

- aldehydo-D-glucuronate <=> (2S,3S,4S)-2,3,4,6-tetrahydroxy-5-oxohexanoate in the system. D-glucuronate isomerase (EC 5.3.1.12), encoded by uxaC [WP_015545918.1].
Subsystem: beta-D-glucuronide and D-glucuronate degradation

- alpha-D-glucosamine 6-phosphate + H2O <=> ammonium + beta-D-fructofuranose 6-phosphate in the system. glucosamine 6-phosphate isomerase;glucosamine-6-phosphate deaminase (EC 3.5.99.6), encoded by nagB [WP_015546304.1] or NQ492_RS01975 [WP_015546305.1].
Subsystem: N-acetylglucosamine degradation I

- alpha-D-glucosamine 6-phosphate + H2O <=> ammonium + beta-D-fructofuranose 6-phosphate in the system. glucosamine 6-phosphate isomerase;glucosamine-6-phosphate deaminase (EC 3.5.99.6), encoded by nagB [WP_015546304.1] or NQ492_RS01975 [WP_015546305.1].
Subsystem: chitin degradation I (archaea)

- alpha-D-glucosamine 6-phosphate + H2O <=> ammonium + beta-D-fructofuranose 6-phosphate in the system. glucosamine 6-phosphate isomerase;glucosamine-6-phosphate deaminase (EC 3.5.99.6), encoded by nagB [WP_015546304.1] or NQ492_RS01975 [WP_015546305.1].
- ATP + N-Acetyl-D-glucosamine => ADP + N-Acetyl-D-glucosamine 6-phosphate + H+ in the system. N-acetylglucosamine kinase;N-acetyl-D-glucosamine kinase (EC 2.7.1.59), encoded by NQ492_RS02000 [WP_015546302.1] or NQ492_RS08585 [WP_015546524.1] or WP_083810197.1.
Subsystem: chitin derivatives degradation

- 1D-myo-inositol 1-monophosphate + H2O => myo-inositol + phosphate in the system. inositol-1-phosphate monophosphatase;myo-inositol 1-phosphate monophosphatase;inositol-1(or 4)-monophosphatase;myo-inositol-1-phosphate monophosphatase;inositol-phosphate phosphatase (EC 3.1.3.25), encoded by NQ492_RS15050 [WP_015546087.1].
- 1D-myo-inositol 2-monophosphate + H2O => myo-inositol + phosphate in the system. myo-inositol-monophosphate phosphohydrolase;inositol monophosphatase (EC 3.1.3.25), encoded by NQ492_RS15050 [WP_015546087.1].
Subsystem: phytate degradation I

- ATP + D-Glucose => ADP + D-glucose-6-phosphate + H+ in the system. glucokinase;alpha-D-glucopyranose 6-kinase;ATP:D-glucose 6-phosphotransferase;hexokinase (EC 2.7.1.1, 2.7.1.2), encoded by NQ492_RS13400 [WP_015545857.1] or NQ492_RS08415 [WP_015547687.1].
- alpha-D-glucopyranose 1-phosphate <=> D-glucose-6-phosphate in the system. phosphoglucomutase;alpha-phosphoglucomutase (EC 5.4.2.2), encoded by NQ492_RS16180 [WP_015547729.1].
Subsystem: GDP-glucose biosynthesis

- ATP + D-Glucose => ADP + D-glucose-6-phosphate + H+ in the system. glucokinase;alpha-D-glucopyranose 6-kinase;ATP:D-glucose 6-phosphotransferase;hexokinase (EC 2.7.1.1, 2.7.1.2), encoded by NQ492_RS13400 [WP_015545857.1] or NQ492_RS08415 [WP_015547687.1].
- alpha-D-glucopyranose 1-phosphate <=> D-glucose-6-phosphate in the system. phosphoglucomutase;alpha-phosphoglucomutase (EC 5.4.2.2), encoded by NQ492_RS16180 [WP_015547729.1].
Subsystem: glucose and glucose-1-phosphate degradation

- ATP + D-Glucose => ADP + D-glucose-6-phosphate + H+ in the system. glucokinase;alpha-D-glucopyranose 6-kinase;ATP:D-glucose 6-phosphotransferase;hexokinase (EC 2.7.1.1, 2.7.1.2), encoded by NQ492_RS13400 [WP_015545857.1] or NQ492_RS08415 [WP_015547687.1].
- alpha-D-glucopyranose 1-phosphate <=> D-glucose-6-phosphate in the system. phosphoglucomutase;alpha-phosphoglucomutase (EC 5.4.2.2), encoded by NQ492_RS16180 [WP_015547729.1].
Subsystem: glycogen degradation I

- ATP + D-Glucose => ADP + D-glucose-6-phosphate + H+ in the system. glucokinase;alpha-D-glucopyranose 6-kinase;ATP:D-glucose 6-phosphotransferase;hexokinase (EC 2.7.1.1, 2.7.1.2), encoded by NQ492_RS13400 [WP_015545857.1] or NQ492_RS08415 [WP_015547687.1].
- D-glucose-6-phosphate <=> beta-D-fructofuranose 6-phosphate in the system. phosphohexose isomerase;phosphoglucose isomerase;glucose-6-phosphate isomerase;Glucose-6-phosphate isomerase;glucose 6-phosphate isomerase (EC 5.3.1.9), encoded by NQ492_RS04775 [WP_044054797.1].
Subsystem: sucrose degradation III (sucrose invertase)

- ATP + D-Glucose => ADP + D-glucose-6-phosphate + H+ in the system. glucokinase;alpha-D-glucopyranose 6-kinase;ATP:D-glucose 6-phosphotransferase;hexokinase (EC 2.7.1.1, 2.7.1.2), encoded by NQ492_RS13400 [WP_015545857.1] or NQ492_RS08415 [WP_015547687.1].
Subsystem: trehalose degradation I (low osmolarity)

- ATP + D-Glucose => ADP + D-glucose-6-phosphate + H+ in the system. glucokinase;alpha-D-glucopyranose 6-kinase;ATP:D-glucose 6-phosphotransferase;hexokinase (EC 2.7.1.1, 2.7.1.2), encoded by NQ492_RS13400 [WP_015545857.1] or NQ492_RS08415 [WP_015547687.1].
Subsystem: trehalose degradation II (cytosolic)

- ATP + D-Glucose => ADP + D-glucose-6-phosphate + H+ in the system. glucokinase;alpha-D-glucopyranose 6-kinase;ATP:D-glucose 6-phosphotransferase;hexokinase (EC 2.7.1.1, 2.7.1.2), encoded by NQ492_RS13400 [WP_015545857.1] or NQ492_RS08415 [WP_015547687.1].
- beta-D-glucopyranose 1-phosphate <=> beta-D-glucose 6-phosphate in the system. beta-phosphoglucomutase (EC 5.4.2.6), encoded by pgmB [WP_015545904.1].
Subsystem: trehalose degradation IV

- ATP + D-Glucose => ADP + D-glucose-6-phosphate + H+ in the system. glucokinase;alpha-D-glucopyranose 6-kinase;ATP:D-glucose 6-phosphotransferase;hexokinase (EC 2.7.1.1, 2.7.1.2), encoded by NQ492_RS13400 [WP_015545857.1] or NQ492_RS08415 [WP_015547687.1].
- alpha-D-glucopyranose 1-phosphate <=> D-glucose-6-phosphate in the system. phosphoglucomutase;alpha-phosphoglucomutase (EC 5.4.2.2), encoded by NQ492_RS16180 [WP_015547729.1].
Subsystem: trehalose degradation V

- di-trans,octa-cis-undecaprenyl phosphate + UDP-N-acetyl-alpha-D-glucosamine => N-acetyl-alpha-D-glucosaminyldiphospho-ditrans,octacis-undecaprenol + UMP in the system. undecaprenyl-phosphate N-acetylglucosaminyl 1-phosphate transferase;UDP-N-acetylglucosaminemdashundecaprenyl-phosphate N-acetylglucosaminephosphotransferase (EC 2.7.8.33), encoded by NQ492_RS06350 [WP_044054340.1].
Subsystem: Escherichia coli serotype O86 O-antigen biosynthesis

- di-trans,octa-cis-undecaprenyl phosphate + UDP-N-acetyl-alpha-D-glucosamine => N-acetyl-alpha-D-glucosaminyldiphospho-ditrans,octacis-undecaprenol + UMP in the system. undecaprenyl-phosphate N-acetylglucosaminyl 1-phosphate transferase;UDP-N-acetylglucosaminemdashundecaprenyl-phosphate N-acetylglucosaminephosphotransferase (EC 2.7.8.33), encoded by NQ492_RS06350 [WP_044054340.1].
Subsystem: Escherichia coli serotype O9a O-antigen biosynthesis

- di-trans,octa-cis-undecaprenyl phosphate + UDP-N-acetyl-alpha-D-glucosamine => N-acetyl-alpha-D-glucosaminyldiphospho-ditrans,octacis-undecaprenol + UMP in the system. undecaprenyl-phosphate N-acetylglucosaminyl 1-phosphate transferase;UDP-N-acetylglucosaminemdashundecaprenyl-phosphate N-acetylglucosaminephosphotransferase (EC 2.7.8.33), encoded by NQ492_RS06350 [WP_044054340.1].
Subsystem: beta-D-galactosaminyl-(1rarr3)-N-acetyl-alpha-D-galactosamine biosynthesis

- di-trans,octa-cis-undecaprenyl phosphate + UDP-N-acetyl-alpha-D-glucosamine => N-acetyl-alpha-D-glucosaminyldiphospho-ditrans,octacis-undecaprenol + UMP in the system. undecaprenyl-phosphate N-acetylglucosaminyl 1-phosphate transferase;UDP-N-acetylglucosaminemdashundecaprenyl-phosphate N-acetylglucosaminephosphotransferase (EC 2.7.8.33), encoded by NQ492_RS06350 [WP_044054340.1].
Subsystem: enterobacterial common antigen biosynthesis

- di-trans,octa-cis-undecaprenyl phosphate + UDP-N-acetyl-alpha-D-glucosamine => N-acetyl-alpha-D-glucosaminyldiphospho-ditrans,octacis-undecaprenol + UMP in the system. undecaprenyl-phosphate N-acetylglucosaminyl 1-phosphate transferase;UDP-N-acetylglucosaminemdashundecaprenyl-phosphate N-acetylglucosaminephosphotransferase (EC 2.7.8.33), encoded by NQ492_RS06350 [WP_044054340.1].
Subsystem: poly(3-O-beta-D-glucopyranosyl-N-acetylgalactosamine 1-phosphate) wall teichoic acid biosynthesis

- di-trans,octa-cis-undecaprenyl phosphate + UDP-N-acetyl-alpha-D-glucosamine => N-acetyl-alpha-D-glucosaminyldiphospho-ditrans,octacis-undecaprenol + UMP in the system. undecaprenyl-phosphate N-acetylglucosaminyl 1-phosphate transferase;UDP-N-acetylglucosaminemdashundecaprenyl-phosphate N-acetylglucosaminephosphotransferase (EC 2.7.8.33), encoded by NQ492_RS06350 [WP_044054340.1].
Subsystem: poly(glycerol phosphate) wall teichoic acid biosynthesis

- di-trans,octa-cis-undecaprenyl phosphate + UDP-N-acetyl-alpha-D-glucosamine => N-acetyl-alpha-D-glucosaminyldiphospho-ditrans,octacis-undecaprenol + UMP in the system. undecaprenyl-phosphate N-acetylglucosaminyl 1-phosphate transferase;UDP-N-acetylglucosaminemdashundecaprenyl-phosphate N-acetylglucosaminephosphotransferase (EC 2.7.8.33), encoded by NQ492_RS06350 [WP_044054340.1].
Subsystem: poly(ribitol phosphate) wall teichoic acid biosynthesis I (B. subtilis)

- di-trans,octa-cis-undecaprenyl phosphate + UDP-N-acetyl-alpha-D-glucosamine => N-acetyl-alpha-D-glucosaminyldiphospho-ditrans,octacis-undecaprenol + UMP in the system. undecaprenyl-phosphate N-acetylglucosaminyl 1-phosphate transferase;UDP-N-acetylglucosaminemdashundecaprenyl-phosphate N-acetylglucosaminephosphotransferase (EC 2.7.8.33), encoded by NQ492_RS06350 [WP_044054340.1].
Subsystem: poly(ribitol phosphate) wall teichoic acid biosynthesis II (S. aureus)

- 5-10-METHENYL-THF-GLU-N + H2O <=> FORMYL-THF-GLU-N + H+ in the system. methenyl tetrahydrofolate cyclohydrolase;methenyltetrahydrofolate cyclohydrolase;5,10-methenyltetrahydrofolate 5-hydrolase (decyclizing);5,10-methenyl-tetrahydropteroyl-[gamma-Glu] 5-hydrolase (decyclizing) (EC 3.5.4.9), encoded by ftcD [WP_015546043.1] or folD [WP_015547964.1].
- N1-(5-phospho-beta-D-ribosyl)glycinamide + FORMYL-THF-GLU-N <=> N2-formyl-N1-(5-phospho-beta-D-ribosyl)glycinamide + H+ + H4PteGlun in the system. phosphoribosylglycinamide formyltransferase (EC 2.1.2.2), encoded by purN [WP_015547966.1].
Subsystem: tetrahydrofolate salvage from 5,10-methenyltetrahydrofolate

- aldehydo-D-galacturonate <=> D-tagaturonate in the system. D-galacturonate isomerase (EC 5.3.1.12), encoded by uxaC [WP_015545918.1].
Subsystem: pectin degradation II

- guanosine + phosphate <=> guanine + alpha-D-ribose-1-phosphate in the system. guanosine phosphorylase (EC 2.4.2.15, 2.4.2.1), encoded by NQ492_RS02925 [WP_015547237.1].
Subsystem: guanosine nucleotides degradation III

- alpha-D-galactopyranose + ATP <=> ADP + alpha-D-galactose 1-phosphate + H+ in the system. galactokinase (EC 2.7.1.6), encoded by galK [WP_015547187.1].
- UDP-alpha-D-glucose <=> UDP-alpha-D-galactose in the system. UDP-glucose 4-epimerase;UDP-galactose 4-epimerase;UDP-D-glucose/UDP-D-galactose 4-epimerase;UDP-glucose-4-epimerase (EC 5.1.3.2), encoded by WP_044054242.1.
Subsystem: D-galactose detoxification

- (S)-malate <=> fumarate + H2O in the system. fumarase;fumarate hydratase;fumarase C;fumarase A;fumarase B (EC 4.2.1.2), encoded by NQ492_RS09185 [WP_015547305.1].
- (S)-malate + NAD+ <=> NADH + oxaloacetate + H+ in the system. malate dehydrogenase;malate dehydrogenase (NAD-linked);malate dehydrogenase (NAD) (EC 1.1.1.37), encoded by mdh [WP_022062254.1].
Subsystem: TCA cycle I (prokaryotic)

- (S)-malate <=> fumarate + H2O in the system. fumarase;fumarate hydratase;fumarase C;fumarase A;fumarase B (EC 4.2.1.2), encoded by NQ492_RS09185 [WP_015547305.1].
- (S)-malate + NAD+ <=> NADH + oxaloacetate + H+ in the system. malate dehydrogenase;malate dehydrogenase (NAD-linked);malate dehydrogenase (NAD) (EC 1.1.1.37), encoded by mdh [WP_022062254.1].
Subsystem: TCA cycle II (plants and fungi)

- (S)-malate <=> fumarate + H2O in the system. fumarase;fumarate hydratase;fumarase C;fumarase A;fumarase B (EC 4.2.1.2), encoded by NQ492_RS09185 [WP_015547305.1].
- (S)-malate + NAD+ <=> NADH + oxaloacetate + H+ in the system. malate dehydrogenase;malate dehydrogenase (NAD-linked);malate dehydrogenase (NAD) (EC 1.1.1.37), encoded by mdh [WP_022062254.1].
Subsystem: TCA cycle III (animals)

- (S)-malate <=> fumarate + H2O in the system. fumarase;fumarate hydratase;fumarase C;fumarase A;fumarase B (EC 4.2.1.2), encoded by NQ492_RS09185 [WP_015547305.1].
- (S)-malate + NAD+ <=> NADH + oxaloacetate + H+ in the system. malate dehydrogenase;malate dehydrogenase (NAD-linked);malate dehydrogenase (NAD) (EC 1.1.1.37), encoded by mdh [WP_022062254.1].
Subsystem: TCA cycle IV (2-oxoglutarate decarboxylase)

- (S)-malate <=> fumarate + H2O in the system. fumarase;fumarate hydratase;fumarase C;fumarase A;fumarase B (EC 4.2.1.2), encoded by NQ492_RS09185 [WP_015547305.1].
- acetate + succinyl-CoA <=> acetyl-CoA + succinate in the system. succinyl-CoA:CoA transferase;succinyl-CoA:acetate CoA-transferase;acetyl:succinate CoA-transferase (EC 2.8.3.18), encoded by NQ492_RS10560 [WP_015547509.1].
Subsystem: TCA cycle VII (acetate-producers)

- 2-iminopropanoate + H2O => ammonium + pyruvate in the system. 2-iminopropanoate deaminase (EC 3.5.99.10), encoded by NQ492_RS09215 [WP_015547309.1].
Subsystem: D-serine degradation

- 2-iminopropanoate + H2O => ammonium + pyruvate in the system. 2-iminopropanoate deaminase (EC 3.5.99.10), encoded by NQ492_RS09215 [WP_015547309.1].
Subsystem: L-cysteine degradation II

- 2-iminopropanoate + H2O => ammonium + pyruvate in the system. 2-iminopropanoate deaminase (EC 3.5.99.10), encoded by NQ492_RS09215 [WP_015547309.1].
Subsystem: L-serine degradation

- 2-iminopropanoate + H2O => ammonium + pyruvate in the system. 2-iminopropanoate deaminase (EC 3.5.99.10), encoded by NQ492_RS09215 [WP_015547309.1].
Subsystem: felinine and 3-methyl-3-sulfanylbutan-1-ol biosynthesis

- 2-iminopropanoate + H2O => ammonium + pyruvate in the system. 2-iminopropanoate deaminase (EC 3.5.99.10), encoded by NQ492_RS09215 [WP_015547309.1].
- ATP + H2O => ADP + H+ + phosphate in the system. glutathione-S conjugate export;glutathione S-conjugate transport (EC 7.6.2.3), encoded by NQ492_RS14450 [WP_015545996.1]. PMID 1455517.
Subsystem: glutathione-mediated detoxification I